One subsystem of 1778.15 (emmamglass/ProbioticsAndWomensHealth), a genome-scale metabolic model of Mycobacterium gordonae: 5 reactions and 8 genes.
The model file names no subsystems; reactions are grouped by the subsystem or pathway that their identifiers have in BiGG, VMH, KEGG or MetaCyc, so a group may be only a fragment of its pathway.
Gene identifiers with a prefix, such as msa:Mycsm_05287, appear to be sequence matches in KEGG and can belong to other species.

- Itaconate + ATP + CoA ⇌ Itaconyl-CoA + ADP + Phosphate in the cytosol. Itaconate--CoA ligase (ADP-forming) (EC 6.2.1.5), encoded by msa:Mycsm_05287 or mhad:B586_06275.
- L-Citramalyl-CoA ⇌ H2O + Itaconyl-CoA in the cytosol. (3S)-Citramalyl-Coa Hydro-Lyase (Itaconyl-Coa-Forming) (EC 4.2.1.56), encoded by osg:BST96_16095 or moy:CVS54_01932.
- Succinyl-CoA + Itaconate ⇌ Succinate + Itaconyl-CoA in the cytosol. Succinyl-CoA:citramalate CoA-transferase (EC 2.8.3.20, 2.8.3.7), encoded by acr:Acry_2578 or fal:FRAAL3412.
- S-Citramalate + Succinyl-CoA ⇌ Succinate + L-Citramalyl-CoA in the cytosol. Succinyl-CoA:citramalate CoA-transferase (EC 2.8.3.7), encoded by rca:Rcas_0910 or acr:Acry_2578 or fal:FRAAL3412.
- L-Citramalyl-CoA ⇌ Pyruvate + Acetyl-CoA in the cytosol. (3S)-Citramalyl-Coa Pyruvate-Lyase (Acetyl-Coa-Forming) (EC 4.1.3.24, 4.1.3.25), encoded by bho:D560_1018.

Subsystem: C5-Branched dibasic acid metabolism